# Metabolic pathways - Escherichia coli O6:K15:H31 536 (UPEC) (part 10 of 10)
KEGG pathway ecp01100
Organism: Escherichia coli O6:K15:H31 536 (UPEC) (Prokaryotes > Bacteria > Enterobacteria > Escherichia)
Genes are placed on KEGG's reference pathway by orthology. The organism may not use every step.

Other genes on the map:
  ECP_0086: peptidoglycan synthetase FtsI precursor [K03587; EC 3.4.16.4]
  ECP_3296: monofunctional biosynthetic peptidoglycan transglycosylase [K03814; EC 2.4.99.28]
  ECP_1101: NADH dehydrogenase [K03885; EC 1.6.5.9]
  ECP_0159: penicillin-binding protein 1B [K05365; EC 2.4.99.28, 3.4.16.4]
  ECP_3482: penicillin-binding protein 1A [K05366; EC 2.4.99.28, 3.4.16.4]
  ECP_2524: penicillin-binding protein 1C [K05367; EC 2.4.99.28]
  ECP_0665: penicillin-binding protein 2 [K05515; EC 3.4.16.4]
  ECP_0662: D-alanyl-D-alanine carboxypeptidas, penicillin-binding protein 5 [K07258; EC 3.4.16.4]
  ECP_0853: penicillin-binding protein 6 precursor [K07258; EC 3.4.16.4]
  ECP_2054: penicillin-binding protein 6B precursor [K07258; EC 3.4.16.4]
  ECP_3269: penicillin-binding protein 4 precursor [K07259; EC 3.4.16.4, 3.4.21.-]
  ECP_1818: cytochrome c-type protein TorY [K07821]
  ECP_3245: hypothetical protein YhbT [K24843]
  ECP_3061: ceramide reductase [K28561; EC 1.-.-.-]

Modules complete in this genome:
  Valine/isoleucine biosynthesis, pyruvate => valine / 2-oxobutanoate => isoleucine (M00019)
  Serine biosynthesis, glycerate-3P => serine (M00020)
  Cysteine biosynthesis, serine => cysteine (M00021)
  Shikimate pathway, phosphoenolpyruvate + erythrose-4P => chorismate (M00022)
  Tryptophan biosynthesis, chorismate => tryptophan (M00023)
  Phenylalanine biosynthesis, chorismate => phenylpyruvate => phenylalanine (M00024)
  Tyrosine biosynthesis, chorismate => HPP => tyrosine (M00025)
  GABA (gamma-Aminobutyrate) shunt (M00027)
  Riboflavin biosynthesis, plants and bacteria, GTP => riboflavin/FMN/FAD (M00125)
  Tetrahydrofolate biosynthesis, GTP => THF (M00126)
  Fumarate reductase, prokaryotes (M00150)
  C10-C20 isoprenoid biosynthesis, bacteria (M00364)
  Histidine biosynthesis, PRPP => histidine (M00026)
  Ornithine biosynthesis, glutamate => ornithine (M00028)
  De novo purine biosynthesis, PRPP + glutamine => IMP (M00048)
  Adenine ribonucleotide biosynthesis, IMP => ADP,ATP (M00049)
  Guanine ribonucleotide biosynthesis, IMP => GDP,GTP (M00050)
  De novo pyrimidine biosynthesis, glutamine (+ PRPP) => UMP (M00051)
  Pyrimidine ribonucleotide biosynthesis, UMP => UDP/UTP,CDP/CTP (M00052)
  Deoxyribonucleotide biosynthesis, ADP/GDP/CDP/UDP => dATP/dGTP/dCTP/dUTP (M00053)
  beta-Oxidation, acyl-CoA synthesis (M00086)
  Polyamine biosynthesis, arginine => agmatine => putrescine => spermidine (M00133)
  KDO2-lipid A biosynthesis, Raetz pathway, LpxL-LpxM type (M00060)
  Glucuronate degradation, glucuronate => pyruvate + glyceraldehyde-3P (M00061)
  CMP-KDO biosynthesis, ribulose-5P => CMP-KDO (M00063)
  ADP-LDmanHep biosynthesis, sedoheptulose-7P => ADP-LDmanHep (M00064)
  Cytochrome bd ubiquinol oxidase (M00153)
  NADH:quinone oxidoreductase, prokaryotes (M00144)
  Succinate dehydrogenase, prokaryotes (M00149)
  Citrate cycle, first carbon oxidation, oxaloacetate => 2-oxoglutarate (M00010)
  Citrate cycle, second carbon oxidation, 2-oxoglutarate => oxaloacetate (M00011)
  Glyoxylate cycle (M00012)
  Glycolysis, core module involving three-carbon compounds (M00002)
  Gluconeogenesis, oxaloacetate => fructose-6P (M00003)
  Pentose phosphate pathway (Pentose phosphate cycle) (M00004)
  PRPP biosynthesis, ribose-5P => PRPP (M00005)
  Pentose phosphate pathway, oxidative phase, glucose-6P => ribulose-5P (M00006)
  Glycolysis (Embden-Meyerhof pathway), glucose => pyruvate (M00001)
  NAD biosynthesis, aspartate => quinolinate => NAD (M00115)
  Menaquinone biosynthesis, chorismate (+ polyprenyl-PP) => menaquinol (M00116)
  Ubiquinone biosynthesis, prokaryotes, chorismate (+ polyprenyl-PP) => ubiquinol (M00117)
  Glutathione biosynthesis, glutamate => glutathione (M00118)
  Pantothenate biosynthesis, valine/L-aspartate => pantothenate (M00119)
  Pentose phosphate pathway, non-oxidative phase, fructose-6P => ribose-5P (M00007)
  Entner-Doudoroff pathway, glucose-6P => glyceraldehyde-3P + pyruvate (M00008)
  Citrate cycle (TCA cycle, Krebs cycle) (M00009)
  Proline biosynthesis, glutamate => proline (M00015)
  Lysine biosynthesis, succinyl-DAP pathway, aspartate => lysine (M00016)
  Methionine biosynthesis, aspartate => homoserine => methionine (M00017)
  Threonine biosynthesis, aspartate => homoserine => threonine (M00018)
  Coenzyme A biosynthesis, pantothenate => CoA (M00120)
  Heme biosynthesis, plants and bacteria, glutamate => heme (M00121)
  Biotin biosynthesis, pimeloyl-ACP/CoA => biotin (M00123)
  Pyridoxal phosphate biosynthesis, erythrose-4P => pyridoxal-P (M00124)
  C5 isoprenoid biosynthesis, non-mevalonate pathway (M00096)
  Assimilatory sulfate reduction, sulfate => H2S (M00176)
  UDP-Glc biosynthesis, Glc => UDP-Glc (M00549)
  Ascorbate degradation, ascorbate => D-xylulose-5P (M00550)
  Galactonate degradation, De Ley-Doudoroff pathway, galactonate => glycerate-3P (M00552)
  Betaine biosynthesis, choline => betaine (M00555)
  Glycine cleavage system (M00621)
  Galactose degradation, Leloir pathway, galactose => alpha-D-glucose-1P (M00632)
  Und-P-alpha-L-Ara4N biosynthesis, UDP-Glc => UDP-L-Ara4FN => Und-P-alpha-L-Ara4N (M00761)
  Cytochrome o ubiquinol oxidase (M00417)
  UDP-Gal biosynthesis, Gal => UDP-Gal (M00554)
  Dissimilatory nitrate reduction, nitrate => ammonia (M00530)
  Isoleucine biosynthesis, threonine => 2-oxobutanoate => isoleucine (M00570)
  Pimeloyl-ACP biosynthesis, BioC-BioH pathway, malonyl-ACP => pimeloyl-ACP (M00572)
  Galacturonate degradation, bacteria, galacturonate => pyruvate + glyceraldehyde-3P (M00631)
  F-type ATPase, prokaryotes and chloroplasts (M00157)
  Phosphate acetyltransferase-acetate kinase pathway, acetyl-CoA => acetate (M00579)
  Leucine biosynthesis, 2-oxoisovalerate => 2-oxoisocaproate (M00432)
  Fatty acid biosynthesis, initiation (M00082)
  Fatty acid biosynthesis, elongation (M00083)
  CAM (Crassulacean acid metabolism), dark (M00168)
  Pyruvate oxidation, pyruvate => acetyl-CoA (M00307)
  beta-Oxidation (M00087)
  Phosphatidylethanolamine (PE) biosynthesis, PA => PS => PE (M00093)
  Arginine biosynthesis, ornithine => arginine (M00844)
  Siroheme biosynthesis, glutamyl-tRNA => siroheme (M00846)
  Glycogen degradation, glycogen => glucose-6P (M00855)
  Glycogen biosynthesis, glucose-1P => glycogen/starch (M00854)
  Arginine succinyltransferase pathway, arginine => glutamate (M00879)
  Lipoic acid biosynthesis, plants and bacteria, octanoyl-ACP => dihydrolipoyl-E2/H (M00881)
  Molybdenum cofactor biosynthesis, GTP => molybdenum cofactor (M00880)
  Pyrimidine deoxyribonucleotide biosynthesis, UDP => dTTP (M00938)
  Pyrimidine degradation, uracil => 3-hydroxypropanoate (M00939)
  Proline degradation, proline => glutamate (M00970)
  Lysine degradation, bacteria, L-lysine => succinate (M00956)
  Guanine ribonucleotide degradation, GMP => Urate (M00959)
  UDP-GlcNAc biosynthesis, prokaryotes, Fru-6P => UDP-GlcNAc (M00909)
  Adenine ribonucleotide degradation, AMP => Urate (M00958)
  Thiamine salvage pathway, HMP/HET => TMP (M00899)
  Ubiquinone biosynthesis, O2-independent, prokaryotes, chorismate (+ polyprenyl-PP) => ubiquinol (M00989)
  UDP-MurNAc biosynthesis, Fru-6P => UDP-MurNAc (M00995)
  GDP-L-Fuc biosynthesis, GDP-Man => GDP-L-Fuc (M01016)
  PreQ1 biosynthesis, GTP => 7-Aminomethyl-7-deazaguanine (M00988)
  UDP-ManNAcA biosynthesis, UDP-GlcNAc => UDP-ManNAcA (M01014)
  dTDP-D-Fuc4NAc biosynthesis, Glc-1P => dTDP-D-Fuc4NAc (M01025)
  Methylcitrate cycle (M00982)
  GDP-Man biosynthesis, Fru-6P => GDP-Man (M01000)

Related pathways:
  Glycolysis / Gluconeogenesis; Citrate cycle (TCA cycle); Pentose phosphate pathway; Pentose and glucuronate interconversions; Fructose and mannose metabolism; Galactose metabolism; Ascorbate and aldarate metabolism; Fatty acid biosynthesis; Fatty acid degradation; Secondary bile acid biosynthesis; Ubiquinone and other terpenoid-quinone biosynthesis; Oxidative phosphorylation; Arginine biosynthesis; Purine metabolism; Pyrimidine metabolism; Alanine, aspartate and glutamate metabolism; Glycine, serine and threonine metabolism; Monobactam biosynthesis; Cysteine and methionine metabolism; Valine, leucine and isoleucine degradation; Valine, leucine and isoleucine biosynthesis; Lysine biosynthesis; Lysine degradation; Arginine and proline metabolism; Carbapenem biosynthesis; Histidine metabolism; Tyrosine metabolism; Phenylalanine metabolism; Chlorocyclohexane and chlorobenzene degradation; Benzoate degradation; Fluorobenzoate degradation; Tryptophan metabolism; Phenylalanine, tyrosine and tryptophan biosynthesis; Novobiocin biosynthesis; beta-Alanine metabolism; Taurine and hypotaurine metabolism; Phosphonate and phosphinate metabolism; Selenocompound metabolism; Cyanoamino acid metabolism; D-Amino acid metabolism; Glutathione metabolism; Starch and sucrose metabolism; Other glycan degradation; Amino sugar and nucleotide sugar metabolism; Streptomycin biosynthesis; Polyketide sugar unit biosynthesis; Acarbose and validamycin biosynthesis; Lipopolysaccharide biosynthesis; O-Antigen nucleotide sugar biosynthesis; O-Antigen repeat unit biosynthesis; Exopolysaccharide biosynthesis; Peptidoglycan biosynthesis; Teichoic acid biosynthesis; Glycerolipid metabolism; Inositol phosphate metabolism; Glycerophospholipid metabolism; Ether lipid metabolism; alpha-Linolenic acid metabolism; Sphingolipid metabolism; Pyruvate metabolism; Toluene degradation; Chloroalkane and chloroalkene degradation; Naphthalene degradation; Aminobenzoate degradation; Glyoxylate and dicarboxylate metabolism; Nitrotoluene degradation; Propanoate metabolism; Butanoate metabolism; C5-Branched dibasic acid metabolism; One carbon pool by folate; Methane metabolism; Carbon fixation by Calvin cycle; Other carbon fixation pathways; Thiamine metabolism; Riboflavin metabolism; Vitamin B6 metabolism; Nicotinate and nicotinamide metabolism; Pantothenate and CoA biosynthesis; Biotin metabolism; Lipoic acid metabolism; Folate biosynthesis; Porphyrin metabolism; Terpenoid backbone biosynthesis; Pinene, camphor and geraniol degradation; Nitrogen metabolism; Sulfur metabolism; Caprolactam degradation; Degradation of flavonoids; Biosynthesis of various plant secondary metabolites; Biosynthesis of unsaturated fatty acids; Biosynthesis of siderophore group nonribosomal peptides
